Rectum.out.p_ctg.gfa.seq.fa.len.circular.fa.047 (ParkinsonLab/ChickenGIT_modeling): gamma-resorcylate degradation I
Organism: an organism or community that the file does not name
3 reactions and 1 gene.

1. 3-oxoadipate:NAD+ oxidoreductase, EC 1.3.1.32
   H+ + NADH + Maleylacetate => NAD + 3-Oxoadipate  (cytosol)
   Genes: Rectum_out_p_ctg_gfa_seq_fa_len_circular_1582658_1584088

2. 3-oxoadipate:NADP+ oxidoreductase, EC 1.3.1.32
   H+ + NADPH + Maleylacetate => NADP + 3-Oxoadipate  (cytosol)
   Genes: Rectum_out_p_ctg_gfa_seq_fa_len_circular_1582658_1584088

3. maleylacetate reductase, EC 1.3.1.32
   H+ + NADH + 5-Methylmaleylacetate => NAD + 2-Methyl-3-oxoadipate  (cytosol)
   Genes: Rectum_out_p_ctg_gfa_seq_fa_len_circular_1582658_1584088